One subsystem of EMBL GEMs Prevotella salivae DSM 15606, a genome-scale metabolic model of Prevotella salivae DSM 15606: 5 reactions and 5 genes.
The model file names no subsystems; reactions are grouped by the subsystem or pathway that their identifiers have in BiGG, VMH, KEGG or MetaCyc, so a group may be only a fragment of its pathway.

- L-Malate + Nicotinamide adenine dinucleotide → CO2 + Nicotinamide adenine dinucleotide - reduced + Pyruvate in the cytosol. Malic enzyme (NAD) (EC 1.1.1.39), encoded by WP_007133656.1 or WP_007135237.1.
- L-Malate + Nicotinamide adenine dinucleotide phosphate → CO2 + Nicotinamide adenine dinucleotide phosphate - reduced + Pyruvate in the cytosol. Malic enzyme (NADP) (EC 1.1.1.40), encoded by WP_007133381.1.
- H2O + Diphosphate → H+ + 2 Phosphate in the cytosol. Inorganic diphosphatase (EC 3.6.1.1), encoded by WP_007135715.1.
- H2O + Inorganic triphosphate → H+ + Phosphate + Diphosphate in the cytosol. Inorganic triphosphatase (EC 3.6.1.25), encoded by WP_007135715.1.
- ATP + Oxaloacetate → ADP + CO2 + Phosphoenolpyruvate in the cytosol. Phosphoenolpyruvate carboxykinase (EC 4.1.1.49), encoded by WP_007135031.1.

Subsystem: Anaplerotic Reactions